One subsystem of AGORA2 Streptococcus agalactiae BSU442, a genome-scale metabolic model of Streptococcus agalactiae BSU442, version 2.01: 32 reactions and 43 genes.

1. 6-phospho-beta-glucosidase, EC 3.2.1.86
   Water + Salicin 6-phosphate → 2-(Hydroxymethyl)phenol + D-Glucose 6-phosphate  (cytosol)
   Genes: SAG0097_RS116695 or WP_000215677.1
   MetaNetX MNXR68225

2. alpha-D-Glucose 6-phosphate ketol-isomerase, EC 5.3.1.9
   D-Glucose 6-phosphate ⇌ beta-D-glucose 6-phosphate  (cytosol)
   Genes: SAG0097_RS112080 or QOR44_RS02235 [WP_000148892.1]
   MetaNetX MNXR69084

3. beta-D-Glucose 6-phosphate ketol-isomerase, EC 5.3.1.9
   beta-D-glucose 6-phosphate ⇌ D-Fructose 6-phosphate  (cytosol)
   Genes: QOR44_RS02235 [WP_000148892.1] or SAG0097_RS112080
   MetaNetX MNXR82946

4. Phosphofructokinase, EC 2.7.1.11
   ATP + D-Fructose 6-phosphate → ADP + D-Fructose 1,6-bisphosphate + proton  (cytosol)
   Genes: 1154826.3.172_22.peg
   MetaNetX MNXR102507

5. Fructose-Bisphosphate Aldolase, EC 4.1.2.13
   D-Fructose 1,6-bisphosphate ⇌ Dihydroxyacetone phosphate + Glyceraldehyde 3-phosphate  (cytosol)
   Genes: 1154826.3.1569_5.peg
   Rhea 14732; KEGG R01068; MetaNetX MNXR99459

6. Triose-Phosphate Isomerase, EC 5.3.1.1
   Dihydroxyacetone phosphate ⇌ Glyceraldehyde 3-phosphate  (cytosol)
   Genes: 1154826.3.970_45.peg
   KEGG R01015; MetaNetX MNXR104918

7. glyceraldehyde-3-phosphate dehydrogenase (NADP+) irreversible
   Glyceraldehyde 3-phosphate + Water + Nicotinamide adenine dinucleotide phosphate → 3-Phospho-D-glycerate + 2 proton + Nicotinamide adenine dinucleotide phosphate - reduced  (cytosol)
   Genes: SAG0097_RS116550

8. Phosphoglycerate Kinase, EC 2.7.2.3
   3-Phospho-D-glycerate + ATP ⇌ 3-Phospho-D-glyceroyl phosphate + ADP  (cytosol)
   Genes: 1154826.3.508_30.peg
   Rhea 14804; KEGG R01512; MetaNetX MNXR102538

9. Glyceraldehyde-3-Phosphate Dehydrogenase, EC 1.2.1.12, 1.2.1.59
   Glyceraldehyde 3-phosphate + Nicotinamide adenine dinucleotide + hydrogenphosphate ⇌ 3-Phospho-D-glyceroyl phosphate + proton + Nicotinamide adenine dinucleotide - reduced  (cytosol)
   Rhea 10303; KEGG R01061; MetaNetX MNXR100040

10. D-Glyceraldehyde-3-phosphate:NADP+ oxidoreductase(phosphorylating), EC 1.2.1.13, 1.2.1.59
   Glyceraldehyde 3-phosphate + Nicotinamide adenine dinucleotide phosphate + hydrogenphosphate ⇌ 3-Phospho-D-glyceroyl phosphate + proton + Nicotinamide adenine dinucleotide phosphate - reduced  (cytosol)
   Genes: 1154826.3.1029_12.peg
   MetaNetX MNXR50925

11. Phosphoglycerate Mutase, EC 5.4.2.1, 5.4.2.11, 5.4.2.12
   D-Glycerate 2-phosphate ⇌ 3-Phospho-D-glycerate  (cytosol)
   Genes: 1154826.3.971_33.peg
   Rhea 15904; KEGG R01518; MetaNetX MNXR102547

12. Fructose-Bisphosphatase, EC 3.1.3.11
   D-Fructose 1,6-bisphosphate + Water → D-Fructose 6-phosphate + hydrogenphosphate  (cytosol)
   Genes: 1154826.3.83_9.peg
   MetaNetX MNXR99465

13. Glucose-6-Phosphate Isomerase, EC 5.3.1.9
   D-Glucose 6-phosphate ⇌ D-Fructose 6-phosphate  (cytosol)
   Genes: 1154826.3.1940_27.peg
   MetaNetX MNXR102535

14. Phosphoglucomutase, EC 5.4.2.2, 5.4.2.5, 5.4.2.8
   D-Glucose 1-phosphate ⇌ D-Glucose 6-phosphate  (cytosol)
   Genes: WP_001106848.1 or WP_000222544.1 or SAG0097_RS117875
   KEGG R08639; MetaNetX MNXR102548

15. Salicin 6 phosphate glucohydrolase, EC 3.2.1.86
   Water + Salicin 6-phosphate → 2-(Hydroxymethyl)phenol + beta-D-glucose 6-phosphate  (cytosol)
   Genes: (WP_000215677.1 or SAG0097_RS116695) or (WP_000215677.1 or SAG0097_RS116695)
   MetaNetX MNXR54928

16. Arbutin 6-phosphate glucohydrolase, EC 3.2.1.86
   Arbutin 6-phosphate + Water → D-Glucose 6-phosphate + Hydroquinone  (cytosol)
   Genes: WP_000215677.1 or SAG0097_RS116695
   MetaNetX MNXR80352

17. Arbutin 6-phosphate glucohydrolase, EC 3.2.1.86
   Arbutin 6-phosphate + Water → beta-D-glucose 6-phosphate + Hydroquinone  (cytosol)
   Genes: (WP_000215677.1 or SAG0097_RS116695) or (WP_000215677.1 or SAG0097_RS116695)
   MetaNetX MNXR79708

18. Acetyl Coenzyme A Synthetase, EC 6.2.1.1
   Acetate + ATP + Coenzyme A → Acetyl-CoA + AMP + Diphosphate  (cytosol)
   Rhea 23179; KEGG R00235; MetaNetX MNXR95413

19. pyruvate dehydrogenase (dihydrolipoamide) reversible, EC 2.3.1.12
   S-Acetyldihydrolipoamide + Coenzyme A ⇌ Acetyl-CoA + dihydrolipoamide  (cytosol)
   Genes: SAG0097_RS115135
   MetaNetX MNXR55828

20. pyruvate dehydrogenase (dihydrolipoamide dehydrogenase), EC 1.8.1.4
   dihydrolipoamide + Nicotinamide adenine dinucleotide → proton + lipoamide + Nicotinamide adenine dinucleotide - reduced  (cytosol)
   Genes: SAG0097_RS115130 or SAG0097_RS113905
   MetaNetX MNXR55548

21. alcohol dehydrogenase (ethanol), EC 1.1.1.1, 1.1.1.71
   Ethanol + Nicotinamide adenine dinucleotide ⇌ Acetaldehyde + proton + Nicotinamide adenine dinucleotide - reduced  (cytosol)
   Genes: (SAG0097_RS114950 or SAG0097_RS114945 or QOR44_RS07990 [WP_001200719.1]) or (SAG0097_RS114950 or SAG0097_RS114945 or QOR44_RS07990 [WP_001200719.1])
   Rhea 25293; KEGG R00754; MetaNetX MNXR95725

22. 6-phospho-beta-glucosidase, EC 3.2.1.86
   6-Phospho-beta-D-glucosyl-(1,4)-D-glucose + Water → D-Glucose 6-phosphate + D-glucose  (cytosol)
   Genes: (WP_000215677.1 or SAG0097_RS116695) or (WP_000215677.1 or SAG0097_RS116695)
   MetaNetX MNXR93692

23. aldose 1-epimerase (glucose), reversible, EC 5.1.3.3
   beta D-glucose ⇌ D-glucose  (cytosol)
   Genes: QOR44_RS02455 [WP_000119699.1] or SAG0097_RS119625
   MetaNetX MNXR93728

24. Hexokinase (D-Glucose:ATP), EC 2.7.1.1, 2.7.1.2
   ATP + D-glucose → ADP + D-Glucose 6-phosphate + proton  (cytosol)
   Genes: QOR44_RS02610 [WP_000038547.1] or SAG0097_RS120940
   Rhea 17828; KEGG R00299; MetaNetX MNXR100612

25. Enolase, EC 4.2.1.11
   D-Glycerate 2-phosphate ⇌ Water + Phosphoenolpyruvate  (cytosol)
   Genes: 1154826.3.1433_3.peg
   Rhea 10167; KEGG R00658; MetaNetX MNXR97932

26. Pyruvate Kinase, EC 2.7.1.40
   ADP + proton + Phosphoenolpyruvate → ATP + Pyruvate  (cytosol)
   Genes: 1154826.3.173_36.peg
   Rhea 18160; KEGG R00200; MetaNetX MNXR103371

27. L-Lactate Dehydrogenase, EC 1.1.1.27
   L-lactate + Nicotinamide adenine dinucleotide ⇌ proton + Nicotinamide adenine dinucleotide - reduced + Pyruvate  (cytosol)
   Genes: (SAG0097_RS113830 or SAG0097_RS120630 or WP_000197054.1 or QOR44_RS04470 [WP_000127487.1]) or (QOR44_RS04470 [WP_000127487.1] or WP_000197054.1 or SAG0097_RS120630 or SAG0097_RS113830)
   Rhea 23447; KEGG R00703; MetaNetX MNXR101040

28. Pyruvate,phosphate dikinase., EC 2.7.9.1
   ATP + hydrogenphosphate + Pyruvate → AMP + proton + Phosphoenolpyruvate + Diphosphate  (cytosol)
   Genes: SAG0097_RS112535 or WP_000448257.1
   MetaNetX MNXR4389

29. fructose-1-phosphate kinase, EC 2.7.1.56
   ATP + D-Fructose 1-phosphate → ADP + D-Fructose 1,6-bisphosphate + proton  (cytosol)
   Genes: (WP_000604242.1 or SAG0097_RS111780) and (SAG0097_RS113485 or WP_000640754.1)
   MetaNetX MNXR2301

30. glucose-1-phosphate adenylyltransferase, EC 2.7.7.27
   ATP + D-Glucose 1-phosphate + proton → ADP alpha-D-glucoside(2-) + Diphosphate  (cytosol)
   Genes: SAG0097_RS116000 and (SAG0097_RS115995 or QOR44_RS04090 [WP_000787289.1])
   MetaNetX MNXR33815

31. ATPD-glucose 6-phosphotransferase, EC 2.7.1.1
   ATP + beta D-glucose → ADP + beta-D-glucose 6-phosphate + proton  (cytosol)
   Genes: SAG0097_RS120940 or QOR44_RS02610 [WP_000038547.1]
   MetaNetX MNXR5673

32. Phosphofructokinase, EC 2.7.1.11
   ATP + D-Tagatose 6-phosphate → ADP + proton + D-Tagatose 1,6-biphosphate  (cytosol)
   Genes: ((SAG0097_RS113485 or WP_000640754.1) and (WP_000604242.1 or SAG0097_RS111780)) or SAG0097_RS120715 or SAG0097_RS118710
   MetaNetX MNXR4173

Genes: SAG0097_RS116695, WP_000215677.1, SAG0097_RS114950, SAG0097_RS114945, QOR44_RS07990, SAG0097_RS116550, 1154826.3.1433_3.peg, 1154826.3.1569_5.peg, 1154826.3.83_9.peg, WP_000604242.1, SAG0097_RS111780, SAG0097_RS113485, WP_000640754.1, SAG0097_RS112080, QOR44_RS02235, QOR44_RS02455, SAG0097_RS119625, 1154826.3.1029_12.peg, SAG0097_RS116000, SAG0097_RS115995, QOR44_RS04090, QOR44_RS02610, SAG0097_RS120940, SAG0097_RS113830, SAG0097_RS120630, WP_000197054.1, QOR44_RS04470, SAG0097_RS115135, SAG0097_RS115130, SAG0097_RS113905, 1154826.3.172_22.peg, SAG0097_RS120715, SAG0097_RS118710, 1154826.3.1940_27.peg, 1154826.3.508_30.peg, 1154826.3.971_33.peg, WP_001106848.1, WP_000222544.1, SAG0097_RS117875, SAG0097_RS112535, WP_000448257.1, 1154826.3.173_36.peg, 1154826.3.970_45.peg

Subsystem: Glycolysis/gluconeogenesis